EMBL GEMs Meiothermus silvanus DSM 9946: Oxidative Phosphorylation
Organism: Meiothermus silvanus DSM 9946
14 reactions and 18 genes.
The model file names no subsystems; reactions are grouped by the subsystem or pathway that their identifiers have in BiGG, VMH, KEGG or MetaCyc, so a group may be only a fragment of its pathway.

1. Calcium transport via ABC system (CA2abc), EC 3.6.3.8
   ATP [cytosol] + H2O [cytosol] + Calcium [extracellular space] → ADP [cytosol] + Calcium [cytosol] + H+ [cytosol] + Phosphate [cytosol]
   Genes: WP_013159524.1

2. Glucose dehydrogenase (ubiquinone-8 as acceptor) (periplasm) (GLCDpp)
   Ubiquinone-8 [cytosol] + D-Glucose [periplasm] + H2O [periplasm] → Ubiquinol-8 [cytosol] + D-Gluconate [periplasm] + H+ [periplasm]
   Genes: WP_013158884.1

3. L-Lactate dehydrogenase (ubiquinone) (L_LACD2), EC 1.1.2.3
   L-Lactate + Ubiquinone-8 → Pyruvate + Ubiquinol-8  (cytosol)
   Genes: WP_013157580.1 and WP_013157581.1 and WP_013157582.1

4. L-Lactate dehydrogenase (menaquinone) (L_LACD3), EC 1.1.2.3
   L-Lactate + Menaquinone 8 → Menaquinol 8 + Pyruvate  (cytosol)
   Genes: WP_013157580.1 and WP_013157581.1 and WP_013157582.1

5. NADH dehydrogenase (menaquinone-8 & 0 protons) (NADH10)
   H+ + Menaquinone 8 + NADH → Menaquinol 8 + NAD+  (cytosol)
   Genes: WP_013156717.1 or WP_083771626.1

6. NADH dehydrogenase (ubiquinone-8 ) (NADH5)
   H+ + NADH + Ubiquinone-8 → NAD+ + Ubiquinol-8  (cytosol)
   Genes: WP_013156717.1 or WP_083771626.1 or WP_083771710.1

7. NADH dehydrogenase (demethylmenaquinone-8 & 0 protons) (NADH9)
   2-Demethylmenaquinone 8 + H+ + NADH → 2-Demethylmenaquinol 8 + NAD+  (cytosol)
   Genes: WP_013156717.1 or WP_083771626.1

8. NADPH Quinone Reductase (Ubiquinone-8) (NADPHQR2)
   H+ + NADPH + Ubiquinone-8 → NADP+ + Ubiquinol-8  (cytosol)
   Genes: WP_013156830.1

9. NAD transhydrogenase (NADTRHD), EC 1.6.1.3
   NAD+ + NADPH → NADH + NADP+  (cytosol)
   Genes: WP_013157633.1 and WP_013157634.1 and WP_013157635.1

10. Nitrate reductase (Ubiquinol-8) (NO3R1)
   2 H+ [cytosol] + Nitrate [cytosol] + Ubiquinol-8 [cytosol] → H2O [cytosol] + Nitrite [cytosol] + Ubiquinone-8 [cytosol] + 2 H+ [extracellular space]

11. Nitrate reductase (Ubiquinol-8) (periplasm) (NO3R1pp)
   2 H+ [cytosol] + Nitrate [cytosol] + Ubiquinol-8 [cytosol] → H2O [cytosol] + Nitrite [cytosol] + Ubiquinone-8 [cytosol] + 2 H+ [periplasm]

12. QRr
   H+ + NADPH + Ubiquinone → NADP+ + Ubiquinol  (cytosol)
   Genes: WP_013158920.1

13. Thioredoxin reductase (NADPH) (TRDR), EC 1.8.1.9
   H+ + NADPH + Oxidized thioredoxin → NADP+ + Reduced thioredoxin  (cytosol)
   Genes: WP_013156929.1 or WP_013156956.1 or WP_013158438.1 or WP_013158567.1 or WP_013158881.1

14. Thiosulfate Dehydrogenase ubiquinone 8  periplasm (TSULDHpp3)
   Ubiquinol-8 [cytosol] + 2 H+ [periplasm] + Thiosulfate [periplasm] → 2 H+ [cytosol] + Ubiquinone-8 [cytosol] + Hydrogen sulfide [periplasm] + Sulfite [periplasm]

Genes: WP_013159524.1, WP_013158884.1, WP_013157580.1, WP_013157581.1, WP_013157582.1, WP_013156717.1, WP_083771626.1, WP_083771710.1, WP_013156830.1, WP_013157633.1, WP_013157634.1, WP_013157635.1, WP_013158920.1, WP_013156929.1, WP_013156956.1, WP_013158438.1, WP_013158567.1, WP_013158881.1